Protein processing in endoplasmic reticulum - Arthrobacter sp. Hiyo8
KEGG pathway arh04141
Organism: Arthrobacter sp. Hiyo8 (Prokaryotes > Bacteria > Actinomycetota > Arthrobacter)
Projected from a reference pathway through KEGG orthologs, so not all of it need apply to this organism.
Class: Genetic Information Processing > Folding, sorting and degradation

Genes
AHiyo8_38510: cell division cycle protein 48 homolog AF_1297 [K13525]
AHiyo8_08060: alpha-crystallin [K13993]
AHiyo8_08700: 18 kDa antigen [K13993]
